Glutathione metabolism in Sulfolobus tokodaii (strain DSM 16993 / JCM 10545 / NBRC 100140 / 7)
Subsystem of Path2Models BMID000000141386, a genome-scale metabolic model of Sulfolobus tokodaii (strain DSM 16993 / JCM 10545 / NBRC 100140 / 7). It holds 7 reactions and 3 genes.
The model assigns no subsystems; reactions are grouped by the KEGG pathway of their KEGG reaction, so a group may be only a fragment of its pathway. Arrows are two-way because the pipeline did not curate directions.

reaction | equation | compartment | EC | gene rule | PMID
S-adenosylmethioninamine:spermidine 3-aminopropyltransferase | H(+) + 5'-S-methyl-5'-thioadenosine + spermine(4+) ⇌ spermidine(3+) + S-adenosylmethioninaminium | intracellular | 2.5.1.16, 2.5.1.22 | speE | -
S-adenosylmethioninamine:putrescine 3-aminopropyltransferase | H(+) + spermidine(3+) + 5'-S-methyl-5'-thioadenosine ⇌ putrescine + S-adenosylmethioninaminium | intracellular | 2.5.1.16 | speE | -
S-adenosylmethioninamine:cadaverine 3-aminopropyltransferase | H(+) + 5'-S-methyl-5'-thioadenosine + aminopropylcadaverine ⇌ S-adenosylmethioninaminium + cadaverine | intracellular | 2.5.1.16 | speE | -
(5-Glutamyl)-peptide:amino-acid 5-glutamyltransferase | H2O + R-S-Glutathione ⇌ H(+) + R-S-Cysteinylglycine + L-glutamate | intracellular | 2.3.2.2 | STK_RS12980 | -
glutathione gamma-glutamylaminopeptidase | H2O + glutathione ⇌ L-cysteinylglycine + L-glutamate | intracellular | 2.3.2.2, 3.4.11.4, 3.4.19.13 | STK_RS12980 | -
glutathione:L-amino-acid 5-glutamyltransferase | H(+) + an L-amino acid + glutathione ⇌ 5-L-glutamyl amino acid + L-cysteinylglycine | intracellular | 2.3.2.2 | STK_RS12980 | -
Isocitrate:NADP+ oxidoreductase (decarboxylating) | CO(2) + 2-oxoglutarate + NADPH ⇌ NADP(+) + isocitrate(3-) | intracellular | 1.1.1.42 | STK_RS11970 | -